Glycolysis / Gluconeogenesis in an organism or community that the file does not name
Subsystem of S41_minglc_871_04-11-2021 (andreas-wagner-uzh/community-assembly-2022), a genome-scale metabolic model of an organism or community that the file does not name. It holds 9 reactions.
The model file names no subsystems; reactions are grouped by the subsystem or pathway that their identifiers have in BiGG, VMH, KEGG or MetaCyc, so a group may be only a fragment of its pathway.

1. D-fructose 1,6-diphosphatase
   H2O + 1,6-di-O-phosphonato-beta-D-fructofuranose → Phosphate + 6-O-phosphonato-beta-D-fructofuranose  (cytosol)

2. 1,6-Diphosphofructose aldolase
   1,6-di-O-phosphonato-beta-D-fructofuranose ⇌ Glycerone-phosphate + Glyceraldehyde3-phosphate  (cytosol)

3. D-Glyceraldehyde-3-phosphate ketol-isomerase
   Glyceraldehyde3-phosphate ⇌ Glycerone-phosphate  (cytosol)

4. D-glyceraldehyde 3-phosphate:NADP+ oxidoreductase
   H2O + NADP + Glyceraldehyde3-phosphate → NADPH + H+ + 3pg  (cytosol)

5. 3-Phospho-D-glyceroyl phosphate 2,3-phosphomutase
   1,3-Bisphospho-D-glycerate ⇌ DPG  (cytosol)

6. (S)-Lactate:NAD+ oxidoreductase
   NAD + lac-L ⇌ NADH + Pyruvate + H+  (cytosol)

7. pyruvate:thiamin diphosphate acetaldehydetransferase
   Pyruvate + TPP → CO2 + 2-Hydroxyethyl-ThPP  (cytosol)

8. alpha-D-Glucose 6-phosphate phosphohydrolase
   H2O + 6-O-phosphonato-alpha-D-glucopyranose → Phosphate + ALPHA-D-GLUCOSE  (cytosol)

9. alpha-D-Glucose 1-epimerase
   ALPHA-D-GLUCOSE ⇌ beta-D-Glucose  (cytosol)